Pentose phosphate pathway in Enterobacter aerogenes EA1509E
Subsystem of AGORA2 Enterobacter aerogenes EA1509E, a genome-scale metabolic model of Enterobacter aerogenes EA1509E, version 2.01. It holds 30 reactions and 53 genes.

- FAD + D-gluconate -> 2-Dehydro-D-gluconate + FADH2 in the cytosol. gluconate 2-dehydrogenase (acceptor) (EC 1.1.99.3), encoded by EAEROS_RS08655 or EAEROS_RS08660 or EAEROS_RS08650.
- D-gluconate + NADP+ <-> 2-Dehydro-D-gluconate + H+ + NADPH in the cytosol. D-gluconate:NAPD oxidoreductase (EC 1.1.1.215), encoded by WP_015366946.1 or WP_015366944.1 or WP_015366945.1.
- ATP + 2-deoxy-D-ribose -> 2-deoxy-D-ribose 5-phosphate(2-) + ADP + H+ in the cytosol. Deoxyribokinase (EC 2.7.1.15), encoded by WP_032706584.1 or EAEROS_RS19170 or EAEROS_RS18985 or WP_015368953.1.
- 2-deoxy-D-ribose 5-phosphate(2-) <-> Acetaldehyde + Glyceraldehyde 3-phosphate in the cytosol. 2-Deoxy-D-ribose-5-phosphate acetaldehyde-lyase (EC 4.1.2.4), encoded by EAEROS_RS15810.
- Glyceraldehyde 3-phosphate + Sedoheptulose 7-phosphate <-> D-Erythrose 4-phosphate + D-Fructose 6-phosphate in the cytosol. Transaldolase (EC 2.2.1.2), encoded by 935296.3.188_41.peg or 935296.3.1925_41.peg or 935296.3.3142_41.peg or 935296.3.3761_41.peg.
- Sedoheptulose 1,7-bisphosphate <-> Dihydroxyacetone phosphate + D-Erythrose 4-phosphate in the cytosol. Sedoheptulose 1,7-bisphosphate D-glyceraldehyde-3-phosphate-lyase (EC 4.1.2.13), encoded by EAEROS_RS23250 or EAEROS_RS02685.
- D-Erythrose 4-phosphate + D-xylulose 5-phosphate(2-) <-> D-Fructose 6-phosphate + Glyceraldehyde 3-phosphate in the cytosol. Transketolase (EC 2.2.1.1), encoded by 935296.3.187_42.peg or 935296.3.1924_42.peg or 935296.3.2556_43.peg or 935296.3.2557_44.peg or 935296.3.4652_42.peg or 935296.3.4653_42.peg.
- H+ + Thiamine diphosphate + D-xylulose 5-phosphate(2-) <-> alpha,beta-Dihydroxyethyl-ThDP + Glyceraldehyde 3-phosphate in the cytosol. D-xylulose-5-phosphate:thiamin diphosphate glycolaldehydetransferase, encoded by dxs.
- alpha-D-Ribose 5-phosphate + D-xylulose 5-phosphate(2-) <-> Glyceraldehyde 3-phosphate + Sedoheptulose 7-phosphate in the cytosol. Transketolase (EC 2.2.1.1), encoded by 935296.3.187_42.peg or 935296.3.1924_42.peg or 935296.3.2556_43.peg or 935296.3.2557_44.peg or 935296.3.4652_42.peg or 935296.3.4653_42.peg.
- ATP + Sedoheptulose 7-phosphate -> ADP + H+ + Sedoheptulose 1,7-bisphosphate in the cytosol. ATPSedoheptulose 7-phosphate 1-phosphotransferase (EC 2.7.1.11), encoded by EAEROS_RS18890.
- 2-Deoxy-D-ribose 1-phosphate <-> 2-deoxy-D-ribose 5-phosphate(2-) in the cytosol. 2-Deoxy-D-Ribose 1-Phosphate 1, 5-Phosphomutase Ec:5.4.2.7, encoded by (EAEROS_RS15800 or deoB) or EAEROS_RS17375.
- D-Glucose 6-phosphate + NADP+ -> 6-phospho-D-glucono-1,5-lactone + H+ + NADPH in the cytosol. glucose 6-phosphate dehydrogenase, encoded by EAEROS_RS04125 or zwf.
- 6-phospho-D-glucono-1,5-lactone + H2O -> 6-Phospho-D-gluconate + H+ in the cytosol. 6-Phosphogluconolactonase (EC 3.1.1.31), encoded by 935296.3.2407_32.peg.
- 6-Phospho-D-gluconate -> 2-Dehydro-3-deoxy-D-gluconate 6-phosphate + H2O in the cytosol. 6-phosphogluconate dehydratase (EC 4.2.1.12), encoded by 935296.3.787_2.peg.
- 2-Dehydro-3-deoxy-D-gluconate 6-phosphate -> Glyceraldehyde 3-phosphate + Pyruvate in the cytosol. 2-dehydro-3-deoxy-phosphogluconate aldolase (EC 4.1.2.14), no gene assigned.
- 6-Phospho-D-gluconate + NADP+ -> CO2 + NADPH + D-ribulose 5-phosphate(2-) in the cytosol. Phosphogluconate Dehydrogenase (EC 1.1.1.351, 1.1.1.44), encoded by 935296.3.535_18.peg.
- D-ribulose 5-phosphate(2-) <-> D-xylulose 5-phosphate(2-) in the cytosol. Ribulose 5-Phosphate 3-Epimerase (EC 5.1.3.1), encoded by EAEROS_RS05520 or EAEROS_RS21190 or WP_015366289.1 or rpe.
- alpha-D-Ribose 5-phosphate <-> D-ribulose 5-phosphate(2-) in the cytosol. Ribose-5-Phosphate Isomerase (EC 5.3.1.6), encoded by 935296.3.1926_40.peg.
- D-glucose [periplasm] + H2O [periplasm] + Ubiquinone-8 [cytosol] -> D-gluconate [periplasm] + H+ [periplasm] + Ubiquinol-8 [cytosol]. Glucose dehydrogenase (ubiquinone-8 as acceptor), periplasmatic, no gene assigned.
- D-gluconate -> 2-Dehydro-3-deoxy-D-gluconate + H2O in the cytosol. Gluconate dehydratase (EC 4.2.1.39), encoded by WP_015369558.1.
- ATP + D-gluconate -> 6-Phospho-D-gluconate + ADP + H+ in the cytosol. gluconokinase (EC 2.7.1.12), encoded by (EAEROS_RS20940 or gntK) or (EAEROS_RS20940 or gntK).
- beta D-glucose + Menaquinone 8 <-> Gluconolactone + Menaquinol 8 in the cytosol. beta-D-Glucose:quinone 1-oxoreductase (menaquinone), encoded by 935296.3.2989_17.peg.
- beta D-glucose + Ubiquinone-8 -> Gluconolactone + Ubiquinol-8 in the cytosol. beta-D-Glucose:quinone 1-oxoreductase (ubiquinone), irreversible, encoded by 935296.3.2989_17.peg.
- Sedoheptulose + ATP <-> Sedoheptulose 1-phosphate + ADP + H+ in the cytosol. ATP:Sedoheptulose 1-Phosphotransferase (EC 2.7.1.3), encoded by EAEROS_RS18265.
- alpha-D-Ribose 1-phosphate <-> alpha-D-Ribose 5-phosphate in the cytosol. Phosphopentomutase (EC 5.4.2.-, 5.4.2.2, 5.4.2.7), encoded by (deoB or EAEROS_RS15800) or EAEROS_RS17375.
- ATP + alpha-D-Ribose 5-phosphate <-> AMP + H+ + 5-Phospho-alpha-D-ribose 1-diphosphate in the cytosol. Phosphoribosylpyrophosphate Synthetase (EC 2.7.6.1), encoded by (prs or EAEROS_RS09465) or WP_015369965.1.
- ATP + D-ribose -> ADP + H+ + alpha-D-Ribose 5-phosphate in the cytosol. Ribokinase (EC 2.7.1.15), encoded by WP_015368953.1 or WP_032706584.1 or EAEROS_RS18985 or EAEROS_RS19170.
- ATP + D-ribulose -> ADP + H+ + D-ribulose 5-phosphate(2-) in the cytosol. D-Ribulokinase (EC 2.7.1.47), encoded by (WP_015368278.1 or EAEROS_RS15305) or (WP_015365770.1 or EAEROS_RS02695) or (EAEROS_RS02675 or WP_015365766.1).
- ATP + L-Ribulose -> ADP + H+ + L-Ribulose 5-phosphate in the cytosol. L-ribulokinase (L-ribulose) (EC 2.7.1.16), encoded by WP_015368278.1 or EAEROS_RS15305.
- ATP + D-xylulose -> ADP + H+ + D-xylulose 5-phosphate(2-) in the cytosol. Xylulokinase (EC 2.7.1.17), encoded by EAEROS_RS20260.

Genes: EAEROS_RS08655, EAEROS_RS08660, EAEROS_RS08650, WP_032706584.1, EAEROS_RS19170, EAEROS_RS18985, WP_015368953.1, EAEROS_RS15810, 935296.3.787_2.peg, EAEROS_RS23250, EAEROS_RS02685, EAEROS_RS04125, zwf, WP_015369558.1, WP_015366946.1, WP_015366944.1, WP_015366945.1, 935296.3.535_18.peg, EAEROS_RS20940, gntK, 935296.3.2989_17.peg, EAEROS_RS18265, EAEROS_RS18890, 935296.3.2407_32.peg, deoB, EAEROS_RS15800, EAEROS_RS17375, prs, EAEROS_RS09465, WP_015369965.1, WP_015368278.1, EAEROS_RS15305, WP_015365770.1, EAEROS_RS02695, EAEROS_RS02675, WP_015365766.1, EAEROS_RS05520, EAEROS_RS21190, WP_015366289.1, rpe, 935296.3.1926_40.peg, 935296.3.188_41.peg, 935296.3.1925_41.peg, 935296.3.3142_41.peg, 935296.3.3761_41.peg, dxs, 935296.3.187_42.peg, 935296.3.1924_42.peg, 935296.3.2556_43.peg, 935296.3.2557_44.peg, 935296.3.4652_42.peg, 935296.3.4653_42.peg, EAEROS_RS20260